Vitamin B2 metabolism in Staphylococcus aureus subsp aureus LCT SA112
Subsystem of AGORA2 Staphylococcus aureus subsp aureus LCT SA112, a genome-scale metabolic model of Staphylococcus aureus subsp aureus LCT SA112, version 2.01. It holds 13 reactions and 12 genes.

1. 3,4-Dihydroxy-2-butanone-4-phosphate synthase, EC 4.1.99.12
   D-ribulose 5-phosphate(2-) -> 3,4-dihydroxy-2-butanone 4-phosphate + Formate + proton  (cytosol)
   Genes: 1163749.3.1233_6.peg
   MetaNetX MNXR26412

2. riboflavin synthase, EC 2.5.1.9
   4-(1-D-Ribitylamino)-5-aminouracil + 3,4-dihydroxy-2-butanone 4-phosphate -> 6,7-Dimethyl-8-(1-D-ribityl)lumazine + 2 Water + hydrogenphosphate  (cytosol)
   Genes: 1163749.3.1232_8.peg
   MetaNetX MNXR82301

3. riboflavin synthase, EC 2.5.1.9
   2 6,7-Dimethyl-8-(1-D-ribityl)lumazine -> 4-(1-D-Ribitylamino)-5-aminouracil + Riboflavin  (cytosol)
   Genes: 1163749.3.1234_10.peg
   MetaNetX MNXR84099

4. Riboflavin Kinase, EC 2.7.1.26
   ATP + Riboflavin -> ADP + FMN + proton  (cytosol)
   Genes: 1163749.3.674_19_17.peg
   KEGG R00549; MetaNetX MNXR103429

5. FMN Adenylyltransferase, EC 2.7.7.2
   ATP + FMN + proton -> Flavin adenine dinucleotide oxidized + Diphosphate  (cytosol)
   Genes: 1163749.3.674_19_17.peg
   Rhea 17240; KEGG R00161; MetaNetX MNXR95501

6. diaminohydroxyphosphoribosylaminopryrimidine deaminase (25drapp), EC 3.5.4.26
   2,5-Diamino-6-(ribosylamino)-4-(3H)-pyrimidinone 5-phosphate + Water + proton -> 5-Amino-6-(5-phosphoribosylamino)uracil + Ammonium  (cytosol)
   Genes: 1163749.3.1235_2_5.peg

7. 5-amino-6-(5-phosphoribosylamino)uracil reductase, EC 1.1.1.193
   5-Amino-6-(5-phosphoribosylamino)uracil + proton + Nicotinamide adenine dinucleotide phosphate - reduced -> 5-Amino-6-(5-phosphoribitylamino)uracil + Nicotinamide adenine dinucleotide phosphate  (cytosol)
   Genes: 1163749.3.1235_2_5.peg
   MetaNetX MNXR745

8. pyrimidine phosphatase, EC 3.1.3.-
   5-Amino-6-(5-phosphoribitylamino)uracil + Water -> 4-(1-D-Ribitylamino)-5-aminouracil + hydrogenphosphate  (cytosol)
   Genes: 1163749.3.356.peg
   MetaNetX MNXR4352

9. Ferroxidase, EC 1.16.3.1
   4 Fe2+ + 4 proton + O2 -> 4 Fe3+ + 2 Water  (cytosol)
   Genes: UY5_RS0108545
   MetaNetX MNXR2250

10. GTP cyclohydrolase II, EC 3.5.4.25
   GTP + 3 Water -> 2,5-Diamino-6-hydroxy-4-(5-phosphoribosylamino)-pyrimidine + Formate + 2 proton + Diphosphate  (cytosol)
   Genes: 1163749.3.1233_6.peg
   MetaNetX MNXR2835

11. diaminohydroxyphosphoribosylaminopyrimidine deaminase, EC 3.5.4.26
   2,5-Diamino-6-hydroxy-4-(5-phosphoribosylamino)-pyrimidine + Water + proton -> 5-Amino-6-(5-phosphoribosylamino)uracil + Ammonium  (cytosol)
   Genes: UY5_RS0106740 and UY5_RS0106740
   MetaNetX MNXR82287

12. GTP diphosphokinase, EC 2.7.6.5
   ATP + GTP -> AMP + Guanosine 3-diphosphate 5-triphosphate + proton  (cytosol)
   Genes: UY5_RS0106050 or (UY5_RS0102185 or UY5_RS0110480)
   MetaNetX MNXR69192

13. 5-Nucleotidase (dTMP), EC 3.1.3.35, 3.1.3.5, 3.1.3.89
   Water + NMN -> hydrogenphosphate + N-Ribosylnicotinamide  (cytosol)
   Genes: UY5_RS0111735
   MetaNetX MNXR15016

Genes: 1163749.3.1235_2_5.peg, 1163749.3.1233_6.peg, UY5_RS0106740, UY5_RS0108545, 1163749.3.674_19_17.peg, UY5_RS0106050, UY5_RS0102185, UY5_RS0110480, UY5_RS0111735, 1163749.3.356.peg, 1163749.3.1232_8.peg, 1163749.3.1234_10.peg